Organism: Campylobacter hominis ATCC BAA-381
Category: Metabolite Pathway / Metabolic
Propagated by homology from SMP0000993

## Description
The pathway starts with a 3-phosphoglyceric acid interacting with an NAD driven D-3-phosphoglycerate dehydrogenase / α-ketoglutarate reductase resulting in an NADH, a hydrogen ion and a phosphohydroxypyruvic acid. This compound then interacts with an L-glutamic acid through a 3-phosphoserine aminotransferase / phosphohydroxythreonine aminotransferase resulting in a oxoglutaric acid and a DL-D-phosphoserine. The latter compound then interacts with a water molecule through a phosphoserine phosphatase resulting in a phosphate and an L-serine. The L-serine interacts with an acetyl-coa through a serine acetyltransferase resulting in a release of a Coenzyme A and a O-Acetylserine. The O-acetylserine then interacts with a hydrogen sulfide through a O-acetylserine sulfhydrylase A resulting in an acetic acid, a hydrogen ion and an L-cysteine

Pathway: Secondary Metabolites: Cysteine Biosynthesis from Serine (SMP0463303)